acMicro-1 (celawson87/reverseEcology): Phenylalanine, tyrosine and tryptophan biosynthesis
Organism: an organism or community that the file does not name
9 reactions and 9 genes.
The model file names no subsystems; reactions are grouped by the subsystem or pathway that their identifiers have in BiGG, VMH, KEGG or MetaCyc, so a group may be only a fragment of its pathway.

1. Phosphoenolpyruvate:D-erythrose-4-phosphate (rxn01332_c), EC 2.5.1.54, 4.1.2.15
   H2O + Phosphoenolpyruvate + D-Erythrose4-phosphate → Phosphate + H+ + DAHP  (cytosol)
   Genes: unknown genes and acMicro-1_CDS_117

2. 1-(2-Carboxyphenylamino)-1-deoxy-D-ribulose-5-phosphate (rxn02507_c), EC 4.1.1.48
   H+ + 1-(2-carboxyphenylamino)-1-deoxyribulose 5-phosphate → H2O + CO2 + Indoleglycerol phosphate  (cytosol)
   Genes: acMicro-1_CDS_71

3. (1S,2R)-1-C-(indol-3-yl)glycerol 3-phosphate (rxn01682_c), EC 4.1.2.8, 4.2.1.20
   Indoleglycerol phosphate ⇌ Glyceraldehyde3-phosphate + indol  (cytosol)
   Genes: acMicro-1_CDS_73 and acMicro-1_CDS_72

4. L-Serine hydro-lyase (adding indoleglycerol-phosphate) (rxn00474_c), EC 4.2.1.122, 4.2.1.20
   L-Serine + indol → H2O + L-Tryptophan  (cytosol)
   Genes: acMicro-1_CDS_73 and acMicro-1_CDS_72

5. Prephenate hydro-lyase (decarboxylating) (rxn01000_c), EC 4.2.1.51, 4.2.1.91
   H+ + Prephenate → H2O + CO2 + Phenylpyruvate  (cytosol)
   Genes: acMicro-1_CDS_446

6. Chorismate pyruvate-lyase (amino-accepting) (rxn00726_c), EC 4.1.3.27
   NH3 + Chorismate → H2O + Pyruvate + H+ + Anthranilate  (cytosol)
   Genes: acMicro-1_CDS_28 and acMicro-1_CDS_68

7. N-(5-Phospho-D-ribosyl)anthranilate:pyrophosphate (rxn00791_c), EC 2.4.2.18
   Anthranilate + PRPP → PPi + N-5-phosphoribosyl-anthranilate  (cytosol)
   Genes: acMicro-1_CDS_277

8. Phosphoenolpyruvate:3-phosphoshikimate (rxn02476_c), EC 2.5.1.19
   Phosphoenolpyruvate + 3-phosphoshikimate ⇌ Phosphate + H+ + 5-O--1-Carboxyvinyl-3-phosphoshikimate  (cytosol)
   Genes: acMicro-1_CDS_838

9. Chorismate pyruvate-lyase (amino-accepting) (rxn00727_c), EC 4.1.3.27
   L-Glutamine + Chorismate → Pyruvate + L-Glutamate + H+ + Anthranilate  (cytosol)
   Genes: acMicro-1_CDS_28 and acMicro-1_CDS_68